Heparan sulfate degradation in Mus musculus
Subsystem of iMM1415 (opencobra/m_model_collection), a genome-scale metabolic model of Mus musculus. It holds 27 reactions and 6 genes.
The model file names no subsystems; reactions are grouped by the subsystem or pathway that their identifiers have in BiGG, VMH, KEGG or MetaCyc, so a group may be only a fragment of its pathway.

1. Heparan sulfate proteoglycan protease, lysosome (endosome) (HSPASEly)
   Heparan sulfate proteoglycan + H2O -> Heparan sulfate, free chain + Ser__Gly/Ala__X__Gly  (lysosome)

2. N-acetylglucosamine-6-sulfatase, lysosomal (S6TASE1ly)
   Heparan sulfate, free chain + H2O <-> Heparan sulfate, degradation product 1 + Sulfate + H+  (lysosome)
   Genes: Gns

3. Heparan-N-sulfatase, lysosomal (HS1ly)
   Heparan sulfate, degradation product 1 + H2O -> Sulfate + H+ + Heparan sulfate, degradation product 2  (lysosome)
   Genes: Sgsh

4. Heparan-glucosaminide N-acetyltransferase, lysosomal (HSAT1ly)
   Acetyl-CoA [cytosol] + Heparan sulfate, degradation product 2 [lysosome] -> H+ [lysosome] + CoA [cytosol] + Heparan sulfate, degradation product 3 [lysosome]

5. Alpha-N-acetylglucosaminidase, lysosomal (GLCNACASE1ly)
   H2O + Heparan sulfate, degradation product 3 -> N-Acetyl-D-glucosamine + Heparan sulfate, degradation product 4  (lysosome)
   Genes: Naglu

6. Alpha-L-iduronidase, lysosomal (IDOAASE1ly)
   Heparan sulfate, degradation product 4 + H2O -> Heparan sulfate, degradation product 5 + L-Iduronate  (lysosome)
   Genes: Idua

7. N-acetylglucosamine-6-sulfatase, lysosomal (S6TASE2ly)
   Heparan sulfate, degradation product 5 + H2O <-> Sulfate + Heparan sulfate, degradation product 6 + H+  (lysosome)
   Genes: Gns

8. Heparan-N-sulfatase, lysosomal (HS2ly)
   Heparan sulfate, degradation product 6 + H2O -> Sulfate + Heparan sulfate, degradation product 7 + H+  (lysosome)
   Genes: Sgsh

9. Heparan-glucosaminide N-acetyltransferase, lysosomal (HSAT2ly)
   Acetyl-CoA [cytosol] + Heparan sulfate, degradation product 7 [lysosome] -> Heparan sulfate, degradation product 8 [lysosome] + H+ [lysosome] + CoA [cytosol]

10. Alpha-N-acetylglucosaminidase, lysosomal (GLCNACASE2ly)
   Heparan sulfate, degradation product 8 + H2O -> N-Acetyl-D-glucosamine + Heparan sulfate, degradation product 9  (lysosome)
   Genes: Naglu

11. Beta-glucuronidase, lysosomal (GLCAASE1ly)
   Heparan sulfate, degradation product 9 + H2O -> Heparan sulfate, degradation product 10 + D-Glucuronate  (lysosome)
   Genes: Gusb

12. N-acetylglucosamine-3-sulfatase, lysosomal (S3TASE1ly)
   Heparan sulfate, degradation product 10 + H2O <-> Heparan sulfate, degradation product 11 + Sulfate + H+  (lysosome)

13. N-acetylglucosamine-6-sulfatase, lysosomal (S6TASE3ly)
   Heparan sulfate, degradation product 11 + H2O <-> Sulfate + H+ + Heparan sulfate, degradation product 12  (lysosome)
   Genes: Gns

14. Heparan-N-sulfatase, lysosomal (HS3ly)
   Heparan sulfate, degradation product 12 + H2O -> Sulfate + H+ + Heparan sulfate, degradation product 13  (lysosome)
   Genes: Sgsh

15. Heparan-glucosaminide N-acetyltransferase, lysosomal (HSAT3ly)
   Acetyl-CoA [cytosol] + Heparan sulfate, degradation product 13 [lysosome] -> Heparan sulfate, degradation product 14 [lysosome] + H+ [lysosome] + CoA [cytosol]

16. Alpha-N-acetylglucosaminidase, lysosomal (GLCNACASE3ly)
   Heparan sulfate, degradation product 14 + H2O -> N-Acetyl-D-glucosamine + Heparan sulfate, degradation product 15  (lysosome)
   Genes: Naglu

17. Iduronate-2-sulfatase, lysosomal (S2TASE1ly)
   Heparan sulfate, degradation product 15 + H2O -> Sulfate + Heparan sulfate, degradation product 16 + H+  (lysosome)
   Genes: Ids or Ids

18. Alpha-L-iduronidase, lysosomal (IDOAASE2ly)
   Heparan sulfate, degradation product 16 + H2O -> Heparan sulfate, degradation product 17 + L-Iduronate  (lysosome)
   Genes: Idua

19. N-acetylglucosamine-3-sulfatase, lysosomal (S3TASE2ly)
   Heparan sulfate, degradation product 17 + H2O <-> Heparan sulfate, degradation product 18 + Sulfate + H+  (lysosome)

20. Heparan-N-sulfatase, lysosomal (HS4ly)
   Heparan sulfate, degradation product 18 + H2O -> Sulfate + H+ + Heparan sulfate, degradation product 19  (lysosome)
   Genes: Sgsh

21. Heparan-glucosaminide N-acetyltransferase, lysosomal (HSAT4ly)
   Acetyl-CoA [cytosol] + Heparan sulfate, degradation product 19 [lysosome] -> Heparan sulfate, degradation product 20 [lysosome] + H+ [lysosome] + CoA [cytosol]

22. Alpha-N-acetylglucosaminidase, lysosomal (GLCNACASE4ly)
   Heparan sulfate, degradation product 20 + H2O -> Heparan sulfate, degradation product 21 + N-Acetyl-D-glucosamine  (lysosome)
   Genes: Naglu

23. Iduronate-2-sulfatase, lysosomal (S2TASE2ly)
   Heparan sulfate, degradation product 21 + H2O -> Sulfate + H+ + Heparan sulfate, degradation product 22  (lysosome)
   Genes: Ids or Ids

24. Alpha-L-iduronidase, lysosomal (IDOAASE3ly)
   H2O + Heparan sulfate, degradation product 22 -> Heparan sulfate, degradation product 23 + L-Iduronate  (lysosome)
   Genes: Idua

25. N-acetylglucosamine-3-sulfatase, lysosomal (S3TASE3ly)
   Heparan sulfate, degradation product 23 + H2O <-> Sulfate + H+ + Heparan sulfate, degradation product 24  (lysosome)

26. Alpha-N-acetylglucosaminidase, lysosomal (GLCNACASE5ly)
   Heparan sulfate, degradation product 24 + H2O -> N-Acetyl-D-glucosamine + Heparan sulfate, degradation product 25  (lysosome)
   Genes: Naglu

27. Degradation of proteoglycan linkage region, lysosomal (LINKDEG1ly)
   Heparan sulfate, degradation product 25 + 3 H2O -> D-Xylose + D-Glucuronate + 2 D-Galactose  (lysosome)

Genes: Gusb, Naglu, Sgsh, Idua, Ids, Gns